benzoyl-CoA degradation I (aerobic) in an organism or community that the file does not name
Subsystem of metacyc_16_0_correct_with_REVERSE (sthiele/pyasp), a genome-scale metabolic model of an organism or community that the file does not name. It holds 7 reactions.
The model file names no subsystems; reactions are grouped by the subsystem or pathway that their identifiers have in BiGG, VMH, KEGG or MetaCyc, so a group may be only a fragment of its pathway.

- cis-3,4-dehydroadipyl-CoA: C27H39N7O19P3S => 2 H+: H + trans-2,3-dehydroadipyl-coA: C27H37N7O19P3S in the CCO-CYTOSOL. RXN-2424, no gene assigned.
- 3-hydroxyadipyl-CoA: C27H39N7O20P3S + NAD+: C21H26N7O14P2 <=> H+: H + 3-oxoadipyl-CoA: C27H37N7O20P3S + NADH: C21H27N7O14P2 in the CCO-CYTOSOL. (S)-3-hydroxyacyl-CoA:NAD+ oxidoreductase, no gene assigned.
- benzoyl-CoA: C28H36N7O17P3S + NADPH: C21H26N7O17P3 + H+: H + oxygen: O2 => 2,3-dihydro-2,3-dihydroxybenzoyl-CoA: C28H38N7O19P3S + NADP+: C21H25N7O17P3 in the CCO-CYTOSOL. BoxA/BoxB system, no gene assigned.
- H+: H + 2,3-dihydro-2,3-dihydroxybenzoyl-CoA: C28H38N7O19P3S + H2O: H2O => 3,4-dehydroadipyl-CoA semialdehyde: C27H40N7O18P3S + formate: CHO2 in the CCO-CYTOSOL. 2,3-dihydro-2,3-dihydroxybenzoyl-CoA 3,4-didehydroadipyl-CoA semialdehyde-lyase (formate-forming), no gene assigned.
- 3,4-dehydroadipyl-CoA semialdehyde: C27H40N7O18P3S + NADP+: C21H25N7O17P3 + H2O: H2O => cis-3,4-dehydroadipyl-CoA: C27H39N7O19P3S + NADPH: C21H26N7O17P3 + 2 H+: H in the CCO-CYTOSOL. 3,4-dehydroadipyl-CoA semialdehyde dehydrogenase, no gene assigned.
- 3-oxoadipyl-CoA: C27H37N7O20P3S + coenzyme A: C21H32N7O16P3S => succinyl-CoA: C25H35N7O19P3S + acetyl-CoA: C23H34N7O17P3S in the CCO-CYTOSOL. Succinyl-CoA:acetyl-CoA C-acyltransferase, no gene assigned.
- trans-2,3-dehydroadipyl-coA: C27H37N7O19P3S + H2O: H2O => 3-hydroxyadipyl-CoA: C27H39N7O20P3S in the CCO-CYTOSOL. RXN-2425, no gene assigned.